Pentose and glucuronate interconversions in Escherichia coli 2845650
Subsystem of AGORA2 Escherichia coli 2845650, a genome-scale metabolic model of Escherichia coli 2845650, version 2.01. It holds 24 reactions and 45 genes.

1. arabinose-5-phosphate isomerase, EC 5.3.1.13
   D-ribulose 5-phosphate(2-) <-> D-Arabinose 5-phosphate  (cytosol)
   Genes: EC2845650_RS19520 or EC2845650_RS17525

2. altronate hydrolase, EC 4.2.1.7
   D-Altronate -> 2-Dehydro-3-deoxy-D-gluconate + H2O  (cytosol)
   Genes: EC2845650_RS18990 or WP_001474651.1

3. 2-dehydro-3-deoxygluconokinase, EC 2.7.1.178, 2.7.1.45
   2-Dehydro-3-deoxy-D-gluconate + ATP -> 2-Dehydro-3-deoxy-D-gluconate 6-phosphate + ADP + H+  (cytosol)
   Genes: EC2845650_RS20970

4. 2-deoxy-D-gluconate 3-dehydrogenase
   2-Dehydro-3-deoxy-D-gluconate + NAD+ <-> 2,5-Diketo-3-deoxy-D-gluconate + H+ + NADH  (cytosol)
   Genes: EC2845650_RS17520 or WP_000603529.1

5. L-arabinose isomerase, EC 5.3.1.4
   L-arabinose <-> L-Ribulose  (cytosol)
   Genes: (WP_001717642.1 or EC2845650_RS01440) or (WP_001613142.1 or EC2845650_RS13050 or EC2845650_RS12980 or EC2845650_RS10860)

6. 2-deoxy-D-gluconate 3-dehydrogenase
   2-Deoxy-D-gluconate + NAD+ <-> 3-Dehydro-2-deoxy-D-gluconate + H+ + NADH  (cytosol)
   Genes: WP_000603529.1 or EC2845650_RS17520

7. D ribose aldose ketose isomerase
   D-ribose <-> D-ribulose  (cytosol)
   Genes: EC2845650_RS08755

8. L-Galactono-1,4-lactone:oxygen 3-oxidoreductase
   L-Galactono-1,4-lactone + O2 <-> L-ascorbate + Hydrogen peroxide + H+  (cytosol)
   Genes: WP_001612083.1

9. D-Galactono-1,4-lactone hydroxyacylhydrolase
   gamma-D-Galactonolactone + H2O <-> D-Galactonate + H+  (cytosol)
   Genes: WP_001689306.1

10. ATP:D-galacturonate 1-phosphotransferase
   ATP + D-Galacturonate <-> ADP + D-Galacturonate 1-phosphate  (cytosol)
   Genes: WP_001295424.1

11. glucuronate isomerase (D-glucuronate), EC 5.3.1.12
   D-glucuronate <-> D-Fructuronate  (cytosol)
   Genes: WP_000187442.1 or EC2845650_RS18995

12. Mannonate oxidoreductase, EC 1.1.1.57
   D-Mannonate + NAD+ <-> D-Fructuronate + H+ + NADH  (cytosol)
   Genes: (EC2845650_RS10485 or EC2845650_RS25760) or WP_001719422.1

13. glucuronate isomerase (D-galacturonate), EC 5.3.1.12
   D-Galacturonate <-> D-Tagaturonate  (cytosol)
   Genes: EC2845650_RS18995 or WP_000187442.1

14. tagaturonate reductase, EC 1.1.1.58
   D-Altronate + NAD+ <-> H+ + NADH + D-Tagaturonate  (cytosol)
   Genes: EC2845650_RS10335 or WP_000854633.1

15. 3-keto-L-gulonate 6-phosphate decarboxylase, EC 4.1.1.85
   3-keto-L-gulonate-6-phosphate + H+ -> CO2 + L-Xylulose 5-phosphate  (cytosol)
   Genes: EC2845650_RS25055

16. L-ribulose-5-phosphate 3-epimerase, EC 5.1.3.22, 5.-.-.-
   L-Ribulose 5-phosphate <-> L-Xylulose 5-phosphate  (cytosol)
   Genes: 1116125.3.3954_38.peg or 1116125.3.4927_37.peg

17. lacaldehyde reductase (R-propane-1,2-diol forming), EC 1.1.1.77
   H+ + (R)-lactaldehyde + NADH <-> (R)-propane-1,2-diol + NAD+  (cytosol)
   Genes: EC2845650_RS17300 or WP_001718792.1

18. D-mannonate hydrolyase, EC 4.2.1.8
   D-Mannonate -> 2-Dehydro-3-deoxy-D-gluconate + H2O  (cytosol)
   Genes: WP_000438591.1 or EC2845650_RS25755

19. ATP:D-ribulose-5-phosphate 1-phosphotransferase, EC 2.7.1.19
   ATP + D-ribulose 5-phosphate(2-) <-> ADP + H+ + D-Ribulose 1,5-bisphosphate  (cytosol)
   Genes: WP_001274680.1 or EC2845650_RS26175

20. L-ribulose-phosphate 4-epimerase, EC 5.1.3.4
   L-Ribulose 5-phosphate <-> D-xylulose 5-phosphate(2-)  (cytosol)
   Genes: WP_000888654.1 or EC2845650_RS01435

21. Rhamnulokinase, EC 2.7.1.5
   ATP + L-xylulose <-> ADP + H+ + L-Xylulose 1-phosphate  (cytosol)
   Genes: WP_001719206.1 or EC2845650_RS23245

22. UDP-glucose 4,6-hydro-lyase (UDP-4-dehydro-6-deoxy-D-glucose-forming)
   UDPglucose <-> H2O + UDP-4-dehydro-6-deoxy-D-glucose  (cytosol)
   Genes: WP_000438591.1 or EC2845650_RS25755

23. UDPglucoseNAD+ oxidoreductase, EC 1.1.1.22
   H2O + 2 NAD+ + UDPglucose <-> 3 H+ + 2 NADH + UDP-D-glucuronate  (cytosol)
   Genes: WP_000704798.1 or EC2845650_RS12930

24. xylose isomerase, EC 5.3.1.5
   aldehydo-D-xylose <-> D-xylulose  (cytosol)
   Genes: (WP_001719189.1 or WP_001718182.1 or WP_001149592.1 or EC2845650_RS21215) or (WP_000789986.1 or EC2845650_RS24145)